Terpenoid backbone biosynthesis in Thermus brockianus
Subsystem of KBase model GCF_001880325.1, a genome-scale metabolic model of Thermus brockianus. It holds 10 reactions and 6 genes.
The model file names no subsystems; reactions are grouped by the subsystem or pathway that their identifiers have in BiGG, VMH, KEGG or MetaCyc, so a group may be only a fragment of its pathway.

1. 1-Deoxy-D-xylulose-5-phosphate isomeroreductase (rxn03958_c0), EC 1.1.1.267
   NADP + 2-C-methyl-D-erythritol4-phosphate <-> NADPH + H+ + 1-deoxy-D-xylulose5-phosphate  (cytosol)
   Genes: A0O31_RS01825

2. Isopentenyl-diphosphate delta3-delta2-isomerase (rxn00830_c0), EC 5.3.3.2
   Isopentenyldiphosphate <-> DMAPP  (cytosol)
   Genes: A0O31_RS00145 or A0O31_RS12380

3. Dimethylallyl-diphosphate:isopentenyl-diphosphate (rxn01213_c0), EC 2.5.1.1
   Isopentenyldiphosphate + DMAPP -> PPi + H+ + Geranyldiphosphate  (cytosol)
   Genes: A0O31_RS07265

4. Geranyl-diphosphate:isopentenyl-diphosphate geranyltrans-transferase (rxn01466_c0), EC 2.5.1.10
   Isopentenyldiphosphate + Geranyldiphosphate -> PPi + H+ + Farnesyldiphosphate  (cytosol)
   Genes: A0O31_RS07265

5. trans,trans-Farnesyl-diphosphate:isopentenyl-diphosphate farnesyltranstransferase (rxn01486_c0), EC 2.5.1.29
   Isopentenyldiphosphate + Farnesyldiphosphate -> PPi + H+ + Geranylgeranyl diphosphate  (cytosol)
   Genes: A0O31_RS07265

6. Undecaprenyl diphosphate synthase (rxn09345_c0), EC 2.5.1.31
   8 Isopentenyldiphosphate + Farnesyldiphosphate <-> 8 PPi + 8 H+ + Bactoprenyl diphosphate  (cytosol)
   Genes: A0O31_RS04260

7. dimethyallyl diphosphate:NADP+ oxidoreductase (rxn04996_c0), EC 1.17.1.2
   NADPH + H+ + 1-Hydroxy-2-methyl-2-butenyl 4-diphosphate -> H2O + NADP + DMAPP  (cytosol)

8. CTP: 2-C-Methyl-D-erythritol 4-phosphate cytidylyltransferase (rxn03907_c0), EC 2.7.7.60
   CTP + 2-C-methyl-D-erythritol4-phosphate -> PPi + 4--cytidine5-diphospho-2-C-methyl-D-erythritol  (cytosol)

9. ATP:4-(Cytidine 5'-diphospho)-2-C-methyl-D-erythritol 2-phosphotransferase (rxn03908_c0), EC 2.7.1.148
   ATP + 4--cytidine5-diphospho-2-C-methyl-D-erythritol -> ADP + H+ + 2-phospho-4--cytidine5-diphospho-2-C-methyl-D-erythritol  (cytosol)

10. 2-Phospho-4-(cytidine 5'-diphospho)-2-C-methyl-D-erythritol CMP-lyase (cyclizing) (rxn03910_c0), EC 4.6.1.12
   2-phospho-4--cytidine5-diphospho-2-C-methyl-D-erythritol <-> CMP + 2-C-methyl-D-erythritol2-4-cyclodiphosphate  (cytosol)
   Genes: A0O31_RS05440